One subsystem of AGORA2 Salmonella enterica subsp enterica serovar Enteritidis str 17927, a genome-scale metabolic model of Salmonella enterica subsp enterica serovar Enteritidis str 17927, version 2.01: 9 reactions and 16 genes.

1. 2-Dehydro-3-deoxy-L-arabinonate hydro-lyase, EC 4.2.1.43
   2-Dehydro-3-deoxy-L-pentonate → 2,5-Dioxopentanoate + H2O  (cytosol)
   Genes: SEEE7927_RS41265 or WP_000048160.1

2. L-ascorbate 6-phosphate lactonase, EC 3.1.1.-
   L-ascorbate-6-phosphate + H2O → 3-keto-L-gulonate-6-phosphate + H+  (cytosol)
   Genes: SEEE7927_RS45285

3. galactarate dehydratase, EC 4.2.1.42
   D-Galactarate → 5-Dehydro-4-deoxy-D-glucarate + H2O  (cytosol)
   Genes: (SEEE7927_RS34640 or WP_000739136.1) or (WP_000697846.1 or SEEE7927_RS41325 or SEEE7927_RS41370 or SEEE7927_RS25585 or WP_000822143.1)

4. 5-Dehydro-4-deoxy-D-glucarate hydro-lyase (decarboxylating), irreversible
   5-Dehydro-4-deoxy-D-glucarate + H+ → 2,5-Dioxopentanoate + CO2 + H2O  (cytosol)
   Genes: WP_000565913.1

5. 5-dehydro-4-deoxyglucarate aldolase, EC 4.1.2.20
   5-Dehydro-4-deoxy-D-glucarate → 2-Hydroxy-3-oxopropanoate + Pyruvate  (cytosol)
   Genes: SEEE7927_RS34645

6. 2-dehydro-3-deoxyglucarate aldolase (EC 4.1.2.20)
   2-Hydroxy-3-oxopropanoate + Pyruvate ⇌ 2-Dehydro-3-deoxy-D-glucarate  (cytosol)
   Genes: SEEE7927_RS34645

7. glucarate dehydratase, EC 4.2.1.40
   D-glucarate(2-) → 5-Dehydro-4-deoxy-D-glucarate + H2O  (cytosol)
   Genes: SEEE7927_RS35960 or WP_000107113.1 or WP_071590084.1

8. D-glucarate hydro-lyase, EC 4.2.1.40
   D-glucarate(2-) → 2-Dehydro-3-deoxy-D-glucarate + H2O  (cytosol)
   Genes: WP_071590084.1 or SEEE7927_RS35960 or WP_000107113.1

9. L-Gulono-1,4-lactone lactonohydrolase
   L-gulono-1,4-lactone + H2O ⇌ L-gulonate + H+  (cytosol)
   Genes: WP_000560527.1

Genes: SEEE7927_RS41265, WP_000048160.1, SEEE7927_RS34645, SEEE7927_RS45285, WP_000565913.1, SEEE7927_RS34640, WP_000739136.1, WP_000697846.1, SEEE7927_RS41325, SEEE7927_RS41370, SEEE7927_RS25585, WP_000822143.1, SEEE7927_RS35960, WP_000107113.1, WP_071590084.1, WP_000560527.1

Subsystem: Ascorbate and aldarate metabolism